# Cardiolipin Biosynthesis CL(22:5(7Z,10Z,13Z,16Z,19Z)/18:4(6Z,9Z,12Z,15Z)/20:5(5Z,8Z,11Z,14Z,17Z)/20:4(5Z,8Z,11Z,14Z)) (SMP0244975)

Organism: Homo sapiens
Category: Metabolite Pathway / Metabolic

## Description
Cardiolipin (CL) is an important component of the inner mitochondrial membrane where it constitutes about 20% of the total lipid composition. It is essential for the optimal function of numerous enzymes that are involved in mitochondrial energy metabolism (Wikipedia). Cardiolipin biosynthesis occurs mainly in the mitochondria, but there also exists an alternative synthesis route for CDP-diacylglycerol that takes place in the endoplasmic reticulum. This second route may supplement this pathway. All membrane-localized enzymes are coloured dark green in the image. First, dihydroxyacetone phosphate (or glycerone phosphate) from glycolysis is used by the cytosolic enzyme glycerol-3-phosphate dehydrogenase [NAD(+)] to synthesize sn-glycerol 3-phosphate. Second, the mitochondrial outer membrane enzyme glycerol-3-phosphate acyltransferase esterifies an acyl-group to the sn-1 position of sn-glycerol 3-phosphate to form 1-acyl-sn-glycerol 3-phosphate (lysophosphatidic acid or LPA). Third, the enzyme 1-acyl-sn-glycerol-3-phosphate acyltransferase converts LPA into phosphatidic acid (PA or 1,2-diacyl-sn-glycerol 3-phosphate) by esterifying an acyl-group to the sn-2 position of the glycerol backbone. PA is then transferred to the inner mitochondrial membrane to continue cardiolipin synthesis. Fourth, magnesium-dependent phosphatidate cytidylyltransferase catalyzes the conversion of PA into CDP-diacylglycerol. Fifth, CDP-diacylglycerol--glycerol-3-phosphate 3-phosphatidyltransferase synthesizes phosphatidylglycerophosphate (PGP). Sixth, phosphatidylglycerophosphatase and protein-tyrosine phosphatase dephosphorylates PGP to form phosphatidylglycerol (PG). Last, cardiolipin synthase catalyzes the synthesis of cardiolipin by transferring a phosphatidyl group from a second CDP-diacylglycerol to PG. It requires a divalent metal cation cofactor.

## Proteins
Glycerol-3-phosphate dehydrogenase [NAD(+)], cytoplasmic (GPD1, P21695); 1-Acyl-sn-glycerol-3-phosphate acyltransferase epsilon (AGPAT5, Q9NUQ2); Phosphatidate cytidylyltransferase 2 (CDS2, O95674); CDP-diacylglycerol--glycerol-3-phosphate 3-phosphatidyltransferase, mitochondrial (PGS1, Q32NB8); Phosphatidylglycerophosphatase and protein-tyrosine phosphatase 1 (PTPMT1, Q8WUK0); Cardiolipin synthase (CRLS1, Q9UJA2); Glycerol-3-phosphate acyltransferase

## Genes in the diagram
GPAM

## Metabolites
Clupanodonoyl-CoA; Coenzyme A; Cytidine monophosphate; Cytidine triphosphate; Dihydroxyacetone phosphate; Glycerol 3-phosphate; Hydrogen Ion; LysoPA(22:5(7Z,10Z,13Z,16Z,19Z)/0:0); NAD; NADH; PA(22:5(7Z,10Z,13Z,16Z,19Z)/18:4(6Z,9Z,12Z,15Z)); PG(16:0/16:0); Phosphate; Pyrophosphate; Stearidonoyl-CoA; Water

## Reactions among these elements
1. Dihydroxyacetone phosphate + NADH => Glycerol 3-phosphate + NAD; enzyme: Glycerol-3-phosphate dehydrogenase [NAD(+)], cytoplasmic (GPD1)
2. Clupanodonoyl-CoA + Glycerol 3-phosphate => Coenzyme A + LysoPA(22:5(7Z,10Z,13Z,16Z,19Z)/0:0); enzyme: Glycerol-3-phosphate acyltransferase (GPAM)

## References
PMID 16678169, PMID 21173190, PMID 22409430, PMID 18238778, PMID 24549054, PMID 7772607, PMID 14702039, PMID 17974005